Phosphatidylethanolamine Biosynthesis PE(20:2(11Z,14Z)/20:1(11Z)) (PW152308)

Organism: Bos taurus
Category: Metabolic
Propagated by homology from PW016346

Summary
Phosphatidylethanolamines (PE) are a class of phospholipids that incorporate a phosphoric acid headgroup into a diacylglycerol backbone. They are the second most abundant phospholipid in eukaryotic cell membranes, and contrary to phosphatidylcholine, it is concentrated with phosphatidylserine in the cell membrane's inner leaflet. In Homo sapiens, there exist two phosphatidylethanolamine biosynthesis pathways. In the visualization, all enzymes that are dark green in colour are membrane-localized. The first pathway synthesizes phosphatidylethanolamine from ethanolamine via the Kennedy pathway. First, the cytosol-localized enzyme choline/ethanolamine kinase catalyzes the conversion of choline into phosphocholine. Second, choline-phosphate cytidylyltransferase, localized to the endoplasmic reticulum membrane, catalyzes the conversion of phosphocholine to CDP-choline. Last, choline/ethanolaminephosphotransferase catalyzes phosphatidylcholine biosynthesis from CDP-choline. It requires either magnesium or manganese ions as cofactors. Phosphatidylethanolamine is also synthesized from phosphatidylserine at the mitochondrial inner membrane by phosphatidylserine decarboxylase. Phosphatidylserine, itself, is synthesized using a base-exchange reaction with phosphatidylcholine. This reaction is catalyzed by phosphatidylserine synthase which is located in the endoplasmic reticulum membrane.

Reactions among these elements
1. Ethanolamine + Adenosine triphosphate => O-Phosphoethanolamine + Adenosine diphosphate + Hydrogen Ion; catalyst: Choline/ethanolamine kinase
2. Cytidine triphosphate + O-Phosphoethanolamine => Pyrophosphate + CDP-ethanolamine; catalyst: Ethanolamine-phosphate cytidylyltransferase (PCYT2)
3. CDP-ethanolamine + DG(20:2(11Z,14Z)/20:1(11Z)/0:0) => Cytidine monophosphate + PE(20:2(11Z,14Z)/20:1(11Z)); catalyst: Choline/ethanolaminephosphotransferase
4. PC(20:2(11Z,14Z)/20:1(11Z)) + L-Serine => Choline + PS(20:2(11Z,14Z)/20:1(11Z)); catalyst: Phosphatidylserine synthase
5. PS(20:2(11Z,14Z)/20:1(11Z)) => PE(20:2(11Z,14Z)/20:1(11Z)) + Carbon dioxide; catalyst: Phosphatidylserine decarboxylase

Proteins
Ethanolamine-phosphate cytidylyltransferase (PCYT2, Q5EA75)

Metabolites
Adenosine diphosphate; Adenosine triphosphate; Carbon dioxide; CDP-ethanolamine; Choline; Cytidine monophosphate; Cytidine triphosphate; DG(20:2(11Z,14Z)/20:1(11Z)/0:0); Ethanolamine; Hydrogen Ion; L-Serine; O-Phosphoethanolamine; PC(20:2(11Z,14Z)/20:1(11Z)); PE(20:2(11Z,14Z)/20:1(11Z)); Phosphatidylcholine; PS(20:2(11Z,14Z)/20:1(11Z)); Pyrophosphate